Ascorbate and aldarate metabolism in Pyrococcus furiosus COM1
Subsystem of Path2Models BMID000000142275, a genome-scale metabolic model of Pyrococcus furiosus COM1. It holds 1 reaction and 2 genes.
The model assigns no subsystems; reactions are grouped by the KEGG pathway of their KEGG reaction, so a group may be only a fragment of its pathway. Arrows are two-way because the pipeline did not curate directions.

1. UDP-glucose:NAD+ 6-oxidoreductase, EC 1.1.1.22
   H2O + UDP-D-glucose(2-) + 2 NAD(+) <-> 3 H(+) + 2 NADH(2-) + UDP-alpha-D-glucuronate(3-)  (intracellular)
   Genes: PFC_RS02935 or PFC_RS05835

Genes: PFC_RS02935, PFC_RS05835